E3M18 (sirno/niche_expansion_data): Lipids
Organism: an organism or community that the file does not name
7 reactions and 11 genes.
The model file names no subsystems; reactions are grouped by the subsystem or pathway that their identifiers have in BiGG, VMH, KEGG or MetaCyc, so a group may be only a fragment of its pathway.

1. Acetyl CoA C acyltransferase  decanoyl CoA, EC 2.3.1.16
   Acetyl-CoA + Decanoyl CoA <=> 3-Oxododecanoyl-CoA + Coenzyme A  (cytosol)
   Genes: SEED_fig_6666666_289143_peg_673

2. Acetyl CoA C acyltransferase  dodecanoyl CoA
   Acetyl-CoA + Dodecanoyl CoA n C120CoA <=> 3-Oxotetradecanoyl-CoA + Coenzyme A  (cytosol)
   Genes: SEED_fig_6666666_289143_peg_673

3. Acyl CoA dehydrogenase  2 methylbutnoyl CoA, EC 1.3.99.2
   O2 + 2 2-Methylbutanoyl-CoA => 2 H2O + 2 Trans-2-Methylbut-2-enoyl-CoA  (cytosol)
   Genes: SEED_fig_6666666_289143_peg_4030 or SEED_fig_6666666_289143_peg_672

4. Acyl CoA dehydrogenase  decanoyl CoA, EC 1.1.1, 1.3.99.3
   Nicotinamide adenine dinucleotide + Decanoyl CoA <=> Trans-Dec-2-enoyl-CoA + H+ + Nicotinamide adenine dinucleotide - reduced  (cytosol)
   Genes: SEED_fig_6666666_289143_peg_3113

5. Acyl CoA dehydrogenase  dodecanoyl CoA
   Nicotinamide adenine dinucleotide + Dodecanoyl CoA n C120CoA <=> H+ + Nicotinamide adenine dinucleotide - reduced + Trans Dodec 2 enoyl CoA  (cytosol)
   Genes: SEED_fig_6666666_289143_peg_3113

6. 3 hydroxyacyl CoA dehydrogenase
   Nicotinamide adenine dinucleotide + 3-Hydroxy-2-methylpropanoate => H+ + Nicotinamide adenine dinucleotide - reduced + S Methylmalonate semialdehyde  (cytosol)
   Genes: SEED_fig_6666666_289143_peg_675

7. B-ketoacyl synthetase (n-C14:0), EC 2.3.1.41
   Acetyl-CoA + 17 H+ + 6 Malonyl-CoA + 12 Nicotinamide adenine dinucleotide phosphate - reduced => 6 CO2 + 7 Coenzyme A + 5 H2O + 12 Nicotinamide adenine dinucleotide phosphate + Tetradecanoate (n-C14:0)  (cytosol)
   Genes: (SEED_fig_6666666_289143_peg_4931 and SEED_fig_6666666_289143_peg_556) or (SEED_fig_6666666_289143_peg_1093 and SEED_fig_6666666_289143_peg_1813 and SEED_fig_6666666_289143_peg_556 and SEED_fig_6666666_289143_peg_913) or (SEED_fig_6666666_289143_peg_1813 and SEED_fig_6666666_289143_peg_3063 and SEED_fig_6666666_289143_peg_4931 and SEED_fig_6666666_289143_peg_556 and SEED_fig_6666666_289143_peg_913)

Genes: SEED_fig_6666666_289143_peg_673, SEED_fig_6666666_289143_peg_4030, SEED_fig_6666666_289143_peg_672, SEED_fig_6666666_289143_peg_3113, SEED_fig_6666666_289143_peg_675, SEED_fig_6666666_289143_peg_4931, SEED_fig_6666666_289143_peg_556, SEED_fig_6666666_289143_peg_1093, SEED_fig_6666666_289143_peg_1813, SEED_fig_6666666_289143_peg_913, SEED_fig_6666666_289143_peg_3063